One subsystem of 1262974.0 (lanl/friendlyNets), a genome-scale metabolic model of Succinatimonas sp. CAG:777: 8 reactions and 6 genes.
The model file names no subsystems; reactions are grouped by the subsystem or pathway that their identifiers have in BiGG, VMH, KEGG or MetaCyc, so a group may be only a fragment of its pathway.

reaction | equation | compartment | EC | gene rule | PMID
ATP:alpha-D-glucose-1-phosphate adenylyltransferase | ATP + Glucose-1-phosphate → ADPglucose + PPi | cytosol | 2.7.7.27 | CCX90058.1 or CCX90997.1 | -
Maltodextrin glucosidase (maltotriose) | H2O + Amylotriose ⇌ D-Glucose + Maltose | cytosol | 2.4.1.8, 3.2.1.20 | CCX92939.1 | -
Amylomaltase (maltotetraose) | Maltose + Maltotetraose ⇌ D-Glucose + Maltopentaose | cytosol | 2.4.1.25, 2.4.1.8, 3.2.1.20 | CCX92907.1 | -
Maltose:phosphate 1-beta-D-glucosyltransferase | Phosphate + Maltose ⇌ beta-D-Glucose 1-phosphate + D-Glucose | cytosol | 2.4.1.8 | CCX92061.1 | -
Amylomaltase (maltopentaose) | Maltose + Maltopentaose ⇌ Maltohexaose + D-Glucose | cytosol | 2.4.1.25, 2.4.1.8, 3.2.1.20 | CCX92907.1 | -
Amylomaltase (maltotriose) | Maltose + Amylotriose ⇌ D-Glucose + Maltotetraose | cytosol | 2.4.1.25, 2.4.1.8, 3.2.1.20 | CCX92907.1 | -
maltose glucohydrolase | H2O + Maltose → 2 D-Glucose | cytosol | 3.2.1.20 | CCX92939.1 | -
cellobiose glucohydrolase | CELB + H2O → 2 D-Glucose | cytosol | 3.2.1.21, 3.2.1.74 | CCX92373.1 | -

Genes: CCX92939.1, CCX92907.1, CCX90058.1, CCX90997.1, CCX92061.1, CCX92373.1

Subsystem: Starch and sucrose metabolism